Terpenoid backbone biosynthesis in Blautia hydrogenotrophica DSM 10507
Subsystem of Blautia hydrogenotrophica DSM 10507 (danielriosgarza/hungerGamesModel), a genome-scale metabolic model of Blautia hydrogenotrophica DSM 10507. It holds 13 reactions and 10 genes.

- Glyceraldehyde 3-phosphate + H+ + pyruvate → CO2 + 1-deoxy-D-xylulose 5-phosphate in the cytoplasm. 1-deoxy-D-xylulose 5-phosphate synthase (EC 2.2.1.7), encoded by 476272.21.peg.2264.
- 1-deoxy-D-xylulose 5-phosphate + H+ + NADPH ⇌ 2-C-methyl-D-erythritol 4-phosphate + NADP+ in the cytoplasm. 1-deoxy-D-xylulose reductoisomerase, reversible, encoded by 476272.21.peg.1214.
- 2-C-methyl-D-erythritol 4-phosphate + CTP + H+ → 4-(cytidine 5-diphospho)-2-C-methyl-D-erythritol + Diphosphate in the cytoplasm. 2-C-methyl-D-erythritol 4-phosphate cytidylyltransferase (EC 2.7.7.60), encoded by 476272.21.peg.2867.
- 4-(cytidine 5-diphospho)-2-C-methyl-D-erythritol + ATP → 2-phospho-4-(cytidine 5-diphospho)-2-C-methyl-D-erythritol + ADP + H+ in the cytoplasm. 4-(cytidine 5-diphospho)-2-C-methyl-D-erythritol kinase (EC 2.7.1.148), encoded by 476272.21.peg.348.
- 2-phospho-4-(cytidine 5-diphospho)-2-C-methyl-D-erythritol → 2-C-methyl-D-erythritol 2,4-cyclodiphosphate + CMP in the cytoplasm. 2-C-methyl-D-erythritol 2,4-cyclodiphosphate synthase (EC 4.6.1.12), encoded by 476272.21.peg.1855.
- 2-C-methyl-D-erythritol 2,4-cyclodiphosphate + NADH → 1-hydroxy-2-methyl-2-(E)-butenyl 4-diphosphate + H2O + NAD+ in the cytoplasm. 2C-methyl-D-erythritol 2,4 cyclodiphosphate dehydratase, encoded by 476272.21.peg.3862.
- 1-hydroxy-2-methyl-2-(E)-butenyl 4-diphosphate + H+ + NADH → Dimethylallyl diphosphate + H2O + NAD+ in the cytoplasm. 1-hydroxy-2-methyl-2-(E)-butenyl 4-diphosphate reductase (dmpp) (EC 1.17.1.2), encoded by 476272.21.peg.3540 and 476272.21.peg.3541 and 476272.21.peg.3542.
- 1-hydroxy-2-methyl-2-(E)-butenyl 4-diphosphate + H+ + NADPH → Dimethylallyl diphosphate + H2O + NADP+ in the cytoplasm. 4-hydroxy-3-methylbut-2-enyl diphosphate reductase (NADP), reversible, encoded by 476272.21.peg.3540 and 476272.21.peg.3541 and 476272.21.peg.3542. Closed in the default model.
- 1-hydroxy-2-methyl-2-(E)-butenyl 4-diphosphate + H+ + NADH → H2O + Isopentenyl diphosphate + NAD+ in the cytoplasm. 1-hydroxy-2-methyl-2-(E)-butenyl 4-diphosphate reductase (ipdp) (EC 1.17.1.2), encoded by 476272.21.peg.3540 and 476272.21.peg.3541 and 476272.21.peg.3542.
- 2-trans,6-trans,10-trans-geranylgeranyl diphosphate(3-) + Isopentenyl diphosphate → all-trans-Pentaprenyl diphosphate + Diphosphate in the cytoplasm. geranylgeranyltranstransferase (EC 2.5.1.81), encoded by 476272.21.peg.3517.
- Isopentenyl diphosphate + all-trans-Pentaprenyl diphosphate → all-trans-Hexaprenyl diphosphate + Diphosphate in the cytoplasm. trans-pentaprenyltranstransferase (EC 2.5.1.-), encoded by 476272.21.peg.3517.
- all-trans-Hexaprenyl diphosphate + Isopentenyl diphosphate → all-trans-Heptaprenyl diphosphate + Diphosphate in the cytoplasm. trans-hexaprenyltranstransferase (EC 2.5.1.-), encoded by 476272.21.peg.3517.
- 1-hydroxy-2-methyl-2-(E)-butenyl 4-diphosphate + H+ + NADPH → H2O + Isopentenyl diphosphate + NADP+ in the cytoplasm. isopentenyl-diphosphateNAD(P)+ oxidoreductase, encoded by 476272.21.peg.3540 and 476272.21.peg.3541 and 476272.21.peg.3542.

Genes: 476272.21.peg.348, 476272.21.peg.3540, 476272.21.peg.3541, 476272.21.peg.3542, 476272.21.peg.1214, 476272.21.peg.2264, 476272.21.peg.3517, 476272.21.peg.3862, 476272.21.peg.1855, 476272.21.peg.2867